De Novo Triacylglycerol Biosynthesis TG(i-24:0/8:0/17:0) (SMP0149684, PW151353)

Organism: Mus musculus
Category: Metabolite Pathway / Metabolic
Propagated by homology from PW043708

Description
A triglyceride (TG, triacylglycerol, TAG, or triacylglyceride) is an ester derived from glycerol and three fatty acids. Triglycerides are the main constituents of body fat in humans and other animals, as well as vegetable fat. They are also present in the blood to enable the bidirectional transference of adipose fat and blood glucose from the liver, and are a major component of human skin oils. (Wikipedia) De novo biosynthesis of triglycerides is also known as the phosphatidic acid pathway, and it is mainly associated with the liver and adipose tissue. All membrane-localized enzymes are coloured dark green in the image. First, dihydroxyacetone phosphate (or glycerone phosphate) from glycolysis is used by the cytosolic enzyme glycerol-3-phosphate dehydrogenase [NAD(+)] to synthesize sn-glycerol 3-phosphate. Second, the mitochondrial outer membrane enzyme glycerol-3-phosphate acyltransferase esterifies an acyl-group to the sn-1 position of sn-glycerol 3-phosphate to form 1-acyl-sn-glycerol 3-phosphate (lysophosphatidic acid or LPA). The next three steps are localized to the endoplasmic reticulum membrane. The enzyme 1-acyl-sn-glycerol-3-phosphate acyltransferase converts LPA into phosphatidic acid (1,2-diacyl-sn-glycerol 3-phosphate) by esterifying an acyl-group to the sn-2 position of the glycerol backbone. Next, magnesium-dependent phosphatidate phosphatase catalyzes the conversion of phosphatidic acid into diacylglycerol. Last, the enzyme diacylglycerol O-acyltransferase synthesizes triacylglycerol from diacylglycerol and a fatty acyl-CoA.

Reactions among these elements
1. Dihydroxyacetone phosphate + NADH => Glycerol 3-phosphate + NAD; catalysed by Glycerol-3-phosphate dehydrogenase [NAD(+)], cytoplasmic (Gpd1)
2. Isotetracosanoyl-CoA + Glycerol 3-phosphate => Coenzyme A + LysoPA(i-24:0/0:0); catalysed by Glycerol-3-phosphate acyltransferase (Gpam)
3. LysoPA(i-24:0/0:0) + Octanoyl-CoA => Coenzyme A + PA(i-24:0/8:0); catalysed by 1-Acyl-sn-glycerol-3-phosphate acyltransferase
4. PA(i-24:0/8:0) + Water => DG(i-24:0/8:0/0:0) + Phosphate; catalysed by Phosphatidate phosphatase
5. DG(i-24:0/8:0/0:0) + Heptadecanoyl-CoA => TG(i-24:0/8:0/17:0) + Coenzyme A; catalysed by Diacylglycerol O-acyltransferase

Proteins
Glycerol-3-phosphate dehydrogenase [NAD(+)], cytoplasmic (Gpd1, P13707)

Metabolites
Coenzyme A; DG(i-24:0/8:0/0:0); Dihydroxyacetone phosphate; Glycerol 3-phosphate; Heptadecanoyl-CoA; Hydrogen Ion; Isotetracosanoyl-CoA; LysoPA(i-24:0/0:0); NAD; NADH; Octanoyl-CoA; PA(i-24:0/8:0); Phosphate; TG(i-24:0/8:0/17:0); Water

References
PMID 3027100, PMID 3755721, PMID 3015943, PMID 1721057, PMID 16682971, PMID 16141072, PMID 9299423, PMID 14656967, PMID 15367102, PMID 11792863, PMID 11138012, PMID 9789033